Alanine and aspartate metabolism in Streptococcus gallolyticus subsp gallolyticus ATCC 43143
Subsystem of AGORA2 Streptococcus gallolyticus subsp gallolyticus ATCC 43143, a genome-scale metabolic model of Streptococcus gallolyticus subsp gallolyticus ATCC 43143, version 2.01. It holds 9 reactions and 11 genes.

1. Alanine Racemase (ALAR), EC 5.1.1.1
   L-alanine <=> D-alanine  (cytosol)
   Genes: 981539.3.1875.peg
   Rhea 20252; KEGG R00401; MetaNetX MNXR95693

2. D-alanine--D-alanine ligase (EC 6.3.2.4) (ALAALA)
   2 D-alanine + ATP => ADP + D-Alanyl-D-alanine + proton + hydrogenphosphate  (cytosol)
   MetaNetX MNXR614

3. N-Acetyl-L-Aspartate Amidohydrolase (NACASPAH), EC 3.5.1.15
   N-acetyl-L-aspartate(2-) + Water => Acetate + L-aspartate  (cytosol)
   Genes: g.3836.peg.130
   MetaNetX MNXR101806

4. Argininosuccinate Synthase (ARGSS), EC 6.3.4.5
   L-aspartate + ATP + L-citrulline => AMP + N(omega)-(L-Arginino)succinate + proton + Diphosphate  (cytosol)
   Genes: 981539.3.2073_23.peg
   Rhea 10935; KEGG R01954; MetaNetX MNXR95949

5. Argininosuccinate Lyase (ARGSL), EC 4.3.2.1
   N(omega)-(L-Arginino)succinate <=> L-arginine + Fumarate  (cytosol)
   Genes: 981539.3.2071_26.peg or 981539.3.36_25.peg
   Rhea 24023; KEGG R01086; MetaNetX MNXR95948

6. asparagine synthetase (ASNS2), EC 6.3.1.1
   L-aspartate + ATP + Ammonium => AMP + L-asparagine + proton + Diphosphate  (cytosol)
   Genes: 981539.3.498.peg
   MetaNetX MNXR81756

7. L-Asparagine Amidohydrolase / Cyanoamino Acid Metabolism / Nitrogen Metabolism Ec:3.5.1.1 Ec:3.5.1.38 (r0127)
   L-asparagine + Water => L-aspartate + Ammonium  (cytosol)
   Genes: 981539.3.1870_15.peg
   MetaNetX MNXR81754

8. L-aspartase (ASPT), EC 4.3.1.1
   L-aspartate => Fumarate + Ammonium  (cytosol)
   Genes: 981539.3.peg.355
   Rhea 16604; KEGG R00490; MetaNetX MNXR96099

9. Aspartate Transaminase (ASPTA), EC 2.6.1.1
   2-Oxoglutarate + L-aspartate <=> L-glutamate + Oxaloacetate  (cytosol)
   Genes: 981539.3.1389.peg or 981539.3.1488.peg or 981539.3.866.peg
   Rhea 21827; KEGG R00355; MetaNetX MNXR96079

Genes: 981539.3.1875.peg, 981539.3.2071_26.peg, 981539.3.36_25.peg, 981539.3.2073_23.peg, 981539.3.498.peg, 981539.3.peg.355, 981539.3.1389.peg, 981539.3.1488.peg, 981539.3.866.peg, g.3836.peg.130, 981539.3.1870_15.peg